AalgeraePRA339 (maureencarey/paradigm): Fructose and mannose metabolism
Organism: an organism or community that the file does not name
3 reactions and 2 genes.
The model file names no subsystems; reactions are grouped by the subsystem or pathway that their identifiers have in BiGG, VMH, KEGG or MetaCyc, so a group may be only a fragment of its pathway.

1. Mannose 1 phosphate guanylyltransferase (MAN1PT), EC 2.7.7.13
   GTP + H+ + D-Mannose 1-phosphate → GDP-D-mannose + Diphosphate  (cytoplasm)
   Genes: H312_01667-t26_1-p1

2. D sorbitol reductase (SBTR), EC 1.1.1.21
   D-Glucose + H+ + NADPH → NADP+ + D-Sorbitol  (cytoplasm)
   Genes: H312_02683-t26_1-p1

3. D Fructose 1 phosphate D glyceraldehyde 3 phosphate lyase (FBA2), EC 4.1.2.13
   D-Fructose 1-phosphate → Dihydroxyacetone phosphate + D-Glyceraldehyde  (cytoplasm)

Genes: H312_01667-t26_1-p1, H312_02683-t26_1-p1